One subsystem of SRR9220652.asm1 (Gibbons-Lab/2021_microbiome_course_data), a genome-scale metabolic model of an organism or community that the file does not name: 24 reactions and 28 genes.
The model file names no subsystems; reactions are grouped by the subsystem or pathway that their identifiers have in BiGG, VMH, KEGG or MetaCyc, so a group may be only a fragment of its pathway.

reaction | equation | compartment | EC | gene rule | PMID
Amidase | H2O + 2 Phenylacetamide -> Ammonium + Phenylacetic acid | cytosol | 3.5.1.11, 3.5.1.4 | k141_119_36 or k141_133_22 | -
3-deoxy-D-arabino-heptulosonate 7-phosphate synthetase | D-Erythrose 4-phosphate + H2O + Phosphoenolpyruvate -> 2-Dehydro-3-deoxy-D-arabino-heptonate 7-phosphate + Phosphate | cytosol | 2.5.1.54 | k141_176_28 or k141_34_6 | -
3-dehydroquinate synthase | 2-Dehydro-3-deoxy-D-arabino-heptonate 7-phosphate -> 3-Dehydroquinate + Phosphate | cytosol | 4.2.3.4 | k141_176_29 | -
3-dehydroquinate dehydratase, irreversible | 3-Dehydroquinate -> 3-Dehydroshikimate + H2O | cytosol | 4.2.1.10 | k141_139_5 or k141_149_62 or k141_168_26 or k141_176_29 | -
Shikimate dehydrogenase | 3-Dehydroshikimate + H+ + Nicotinamide adenine dinucleotide phosphate - reduced <-> Nicotinamide adenine dinucleotide phosphate + Shikimate | cytosol | 1.1.1.25, 1.1.1.282 | k141_176_29 or k141_34_7 | -
Shikimate kinase | ATP + Shikimate -> ADP + H+ + Shikimate 5-phosphate | cytosol | 2.7.1.71 | k141_176_29 or k141_176_33 | -
3-phosphoshikimate 1-carboxyvinyltransferase | Phosphoenolpyruvate + Shikimate 5-phosphate <-> 5-O-(1-Carboxyvinyl)-3-phosphoshikimate + Phosphate | cytosol | 2.5.1.19 | k141_176_29 or k141_176_32 | -
Chorismate synthase | 5-O-(1-Carboxyvinyl)-3-phosphoshikimate -> Chorismate + Phosphate | cytosol | 4.2.3.5 | k141_176_30 | -
Anthranilate synthase | Chorismate + L-Glutamine -> Anthranilate + L-Glutamate + H+ + Pyruvate | cytosol | 4.1.3.27 | k141_104_13 or k141_104_14 or k141_104_15 or (k141_104_13 and k141_104_14) or (k141_104_13 and k141_104_15) or (k141_104_13 and k141_104_16) | -
Anthranilate phosphoribosyltransferase | Anthranilate + 5-Phospho-alpha-D-ribose 1-diphosphate -> Diphosphate + N-(5-Phospho-D-ribosyl)anthranilate | cytosol | 2.4.2.18 | k141_104_13 or k141_104_15 | -
Phosphoribosylanthranilate isomerase (irreversible) | N-(5-Phospho-D-ribosyl)anthranilate -> 1-(2-Carboxyphenylamino)-1-deoxy-D-ribulose 5-phosphate | cytosol | 5.3.1.24 | k141_104_16 or k141_104_17 | -
Indole-3-glycerol-phosphate synthase | 1-(2-Carboxyphenylamino)-1-deoxy-D-ribulose 5-phosphate + H+ -> C'-(3-Indolyl)-glycerol 3-phosphate + CO2 + H2O | cytosol | 4.1.1.48 | k141_104_16 | -
Tryptophan synthase (indoleglycerol phosphate) | C'-(3-Indolyl)-glycerol 3-phosphate + L-Serine -> Glyceraldehyde 3-phosphate + H2O + L-Tryptophan | cytosol | 4.2.1.20 | k141_104_18 or k141_104_19 or (k141_104_18 and k141_104_19) | -
Tryptophan synthase (indoleglycerol phosphate) | C'-(3-Indolyl)-glycerol 3-phosphate -> Glyceraldehyde 3-phosphate + Indole | cytosol | 4.1.2.8, 4.2.1.20 | k141_104_18 or k141_104_19 or (k141_104_18 and k141_104_19) | -
Tryptophan synthase (indole) | Indole + L-Serine -> H2O + L-Tryptophan | cytosol | 4.2.1.122, 4.2.1.20 | k141_104_18 or (k141_104_18 and k141_104_19) | -
Phenylalanine transaminase | 2-Oxoglutarate + L-Phenylalanine <-> L-Glutamate + Phenylpyruvate | cytosol | 2.6.1.1, 2.6.1.5, 2.6.1.57, 2.6.1.9 | k141_147_9 or k141_15_29 or k141_176_15 or k141_178_64 or k141_40_57 or k141_40_96 | -
Tyrosine transaminase | 2-Oxoglutarate + L-Tyrosine <-> 3-(4-Hydroxyphenyl)pyruvate + L-Glutamate | cytosol | 2.6.1.1, 2.6.1.5, 2.6.1.57, 2.6.1.9 | k141_147_9 or k141_15_29 or k141_176_15 or k141_178_64 or k141_40_57 or k141_40_96 | -
Tyrosine transaminase  irreversible | 3-(4-Hydroxyphenyl)pyruvate + L-Glutamate -> 2-Oxoglutarate + L-Tyrosine | cytosol | 2.6.1.1, 2.6.1.5, 2.6.1.57, 2.6.1.9 | k141_15_29 | -
Chorismate mutase | Chorismate -> Prephenate | cytosol | 5.4.99.5 | k141_110_36 or k141_176_28 or k141_176_34 or k141_34_6 | -
Prephenate dehydrogenase | Nicotinamide adenine dinucleotide + Prephenate -> 3-(4-Hydroxyphenyl)pyruvate + CO2 + Nicotinamide adenine dinucleotide - reduced | cytosol | 1.3.1.12 | k141_176_31 or k141_176_32 | -
Prephenate dehydrogenase  NADP | Nicotinamide adenine dinucleotide phosphate + Prephenate -> 3-(4-Hydroxyphenyl)pyruvate + CO2 + Nicotinamide adenine dinucleotide phosphate - reduced | cytosol | 1.3.1.13 | k141_176_31 | -
Prephenate dehydratase | H+ + Prephenate -> CO2 + H2O + Phenylpyruvate | cytosol | 4.2.1.51, 4.2.1.91 | k141_110_36 or k141_176_34 | -
Quinate dehydrogenase | Nicotinamide adenine dinucleotide + Quinate -> 3-Dehydroquinate + H+ + Nicotinamide adenine dinucleotide - reduced | cytosol | 1.1.1.24, 1.1.1.282 | k141_34_7 | -
Quinate dehydrogenase (NADP) | Nicotinamide adenine dinucleotide phosphate + Quinate -> 3-Dehydroquinate + H+ + Nicotinamide adenine dinucleotide phosphate - reduced | cytosol | - | k141_34_7 | -

Genes: k141_119_36, k141_133_22, k141_104_13, k141_104_15, k141_104_14, k141_104_16, k141_110_36, k141_176_28, k141_176_34, k141_34_6, k141_176_30, k141_176_29, k141_139_5, k141_149_62, k141_168_26, k141_147_9, k141_15_29, k141_176_15, k141_178_64, k141_40_57, k141_40_96, k141_176_31, k141_176_32, k141_104_17, k141_34_7, k141_176_33, k141_104_18, k141_104_19

Subsystem: Tyrosine, Tryptophan, and Phenylalanine Metabolism